Phenylobacterium-zucineum (paromita98/RECONSTRUCTION-OF-GENOME-SCALE-METABOLIC-MODEL): anandamide biosynthesis II
Organism: Phenylobacterium zucineum
17 reactions.

1. Acyl-CoA:2-acyl-sn-glycerol-3-phosphate O-acyltransferase, EC 2.3.1.51
   Acyl-CoA + 2-Acyl-sn-glycerol 3-phosphate => H+ + CoA + 1,2-diacyl-sn-glycerol 3-phosphate  (cytosol)

2. 1-tetradecanoyl-sn-glycerol 3-phosphate O-acyltransferase (n-C12:0), EC 2.3.1.51
   H+ + Dodecanoyl-ACP + 1-dodecanoyl-sn-glycerol 3-phosphate => ACP + 1,2-didodecanoyl-sn-glycerol 3-phosphate  (cytosol)

3. 1-tetradecanoyl-sn-glycerol 3-phosphate O-acyltransferase (n-C14:0), EC 2.3.1.51
   H+ + Myristoyl-ACP + 1-tetradecanoyl-sn-glycerol 3-phosphate <=> ACP + 1,2-ditetradecanoyl-sn-glycerol 3-phosphate  (cytosol)

4. 1-tetradec-7-enoyl-sn-glycerol 3-phosphate O-acyltransferase (n-C14:1), EC 2.3.1.51
   Tetradecenoyl-ACP + 1-tetradec-7-enoyl-sn-glycerol 3-phosphate => ACP + 1,2-ditetradec-7-enoyl-sn-glycerol 3-phosphate  (cytosol)

5. 1-hexadecanoyl-sn-glycerol 3-phosphate O-acyltransferase (n-C16:0), EC 2.3.1.51
   Palmitoyl-ACP + 1-hexadecanoyl-sn-glycerol 3-phosphate => ACP + 1,2-dihexadecanoyl-sn-glycerol 3-phosphate  (cytosol)

6. 1-hexadec-7-enoyl-sn-glycerol 3-phosphate O-acyltransferase (n-C16:1), EC 2.3.1.51
   Hexadecenoyl-ACP + 1-hexadec-9-enoyl-sn-glycerol 3-phosphate => ACP + 1,2-dihexadec-9-enoyl-sn-glycerol 3-phosphate  (cytosol)

7. 1-octadecanoyl-sn-glycerol 3-phosphate O-acyltransferase (n-C18:0), EC 2.3.1.51
   H+ + Octadecanoyl-ACP + 1-octadecanoyl-sn-glycerol 3-phosphate => ACP + 1,2-dioctadecanoyl-sn-glycerol 3-phosphate  (cytosol)

8. 1-octadec-7-enoyl-sn-glycerol 3-phosphate O-acyltransferase (n-C18:1), EC 2.3.1.51
   Octadecenoyl-ACP + 1-octadec-11-enoyl-sn-glycerol 3-phosphate => ACP + 1,2-dioctadec-11-enoyl-sn-glycerol 3-phosphate  (cytosol)

9. palmitoyl-1-acylglycerol-3-phosphate O-acyltransferase, EC 2.3.1.51
   Palmitoyl-CoA + 1-hexadecanoyl-sn-glycerol 3-phosphate => CoA + 1,2-dihexadecanoyl-sn-glycerol 3-phosphate  (cytosol)

10. myristoyl-1-acylglycerol-3-phosphate O-acyltransferase, EC 2.3.1.51
   H+ + Myristoyl-CoA + 1-tetradecanoyl-sn-glycerol 3-phosphate => CoA + 1,2-ditetradecanoyl-sn-glycerol 3-phosphate  (cytosol)

11. stearoyl-1-acylglycerol-3-phosphate O-acyltransferase, EC 2.3.1.51
   H+ + strcoa + 1-octadecanoyl-sn-glycerol 3-phosphate => CoA + 1,2-dioctadecanoyl-sn-glycerol 3-phosphate  (cytosol)

12. isoheptadecanoyl-1-acylglycerol-3-phosphate O-acyltransferase, EC 2.3.1.51
   fa11coa + 1-isoheptadecanoyl-sn-glycerol 3-phosphate => H+ + CoA + 1,2-diisoheptadecanoyl-sn-glycerol 3-phosphate  (cytosol)

13. anteisoheptadecanoyl-1-acylglycerol-3-phosphate O-acyltransferase, EC 2.3.1.51
   fa12coa + 1-anteisoheptadecanoyl-sn-glycerol 3-phosphate => H+ + CoA + 1,2-dianteisoheptadecanoyl-sn-glycerol 3-phosphate  (cytosol)

14. isotetradecanoyl-1-acylglycerol-3-phosphate O-acyltransferase, EC 2.3.1.51
   fa1coa + 1-isotetradecanoyl-sn-glycerol 3-phosphate => H+ + CoA + 1,2-diisotetradecanoyl-sn-glycerol 3-phosphate  (cytosol)

15. isopentadecanoyl-1-acylglycerol-3-phosphate O-acyltransferase, EC 2.3.1.51
   fa3coa + 1-isopentadecanoyl-sn-glycerol 3-phosphate => H+ + CoA + 1,2-diisopentadecanoyl-sn-glycerol 3-phosphate  (cytosol)

16. anteisopentadecanoyl-1-acylglycerol-3-phosphate O-acyltransferase, EC 2.3.1.51
   fa4coa + 1-anteisopentadecanoyl-sn-glycerol 3-phosphate => H+ + CoA + 1,2-dianteisopentadecanoyl-sn-glycerol 3-phosphate  (cytosol)

17. isohexadecanoyl-1-acylglycerol-3-phosphate O-acyltransferase, EC 2.3.1.51
   fa6coa + 1-isohexadecanoyl-sn-glycerol 3-phosphate => H+ + CoA + 1,2-diisohexadecanoyl-sn-glycerol 3-phosphate  (cytosol)